One subsystem of EMBL GEMs Enterococcus faecium DO, a genome-scale metabolic model of Enterococcus faecium DO: 6 reactions and 9 genes.
The model file names no subsystems; reactions are grouped by the subsystem or pathway that their identifiers have in BiGG, VMH, KEGG or MetaCyc, so a group may be only a fragment of its pathway.

1. Alanine racemase, EC 5.1.1.1
   L-Alanine ⇌ D-Alanine  (cytosol)
   Genes: YP_006374788.1

2. L-alanine transaminase, EC 2.6.1.2
   2-Oxoglutarate + L-Alanine ⇌ L-Glutamate + Pyruvate  (cytosol)
   Genes: YP_006375783.1 or YP_006375830.1

3. Aspartate transaminase, EC 2.6.1.1
   2-Oxoglutarate + L-Aspartate ⇌ L-Glutamate + Oxaloacetate  (cytosol)
   Genes: YP_006375164.1 or YP_006376294.1 or YP_006376501.1

4. Aspartate semialdehyde dehydrogenase  irreversible, EC 1.2.1.11
   4-Phospho-L-aspartate + H+ + NADPH → L-Aspartate 4-semialdehyde + NADP+ + Phosphate  (cytosol)

5. L-asparaginase, EC 3.5.1.38
   L-Asparagine + H2O → L-Aspartate + Ammonium  (cytosol)
   Genes: YP_006376800.1

6. Asparagine synthase (glutamine-hydrolysing), EC 6.3.5.4
   L-Aspartate + ATP + L-Glutamine + H2O → AMP + L-Asparagine + L-Glutamate + H+ + Diphosphate  (cytosol)
   Genes: YP_006375816.1 or YP_006376324.1

Subsystem: Alanine and Aspartate Metabolism